Naphthalene degradation - Enterobacter sp. Crenshaw
KEGG pathway entc00626
Organism: Enterobacter sp. Crenshaw (Prokaryotes > Bacteria > Enterobacteria > Enterobacter)
Genes are placed on KEGG's reference pathway by orthology. The organism may not use every step.
Only part of this genome's gene assignments is listed here.
Class: Metabolism > Xenobiotics biodegradation and metabolism

[Reactions]
  1-Hydroxymethylnaphthalene => 1-Naphthaldehyde. 1-Hydroxymethylnaphthalene + NAD+ <=> 1-Naphthaldehyde + NADH + H+ (R06917, EC 1.1.1.1). Catalysed by acetaldehyde dehydrogenase / alcohol dehydrogenase: adhE (NWV12_12690).
  (2-Naphthyl)methanol => 2-Naphthaldehyde. (2-Naphthyl)methanol + NAD+ <=> 2-Naphthaldehyde + NADH + H+ (R06927, EC 1.1.1.1). Catalysed by acetaldehyde dehydrogenase / alcohol dehydrogenase: adhE.
